noradrenaline and adrenaline degradation in an organism or community that the file does not name
Subsystem of filtered-Reactions.tbl (DriesClose/Validation-PaRMMoSaHN), a genome-scale metabolic model of an organism or community that the file does not name. It holds 59 reactions and 6 genes.

reaction | equation | compartment | EC | gene rule | PMID
2,5-dioxopentanoate:NADP+ 5-oxidoreductase | H2O + NADP + 2,5-Dioxopentanoate ⇌ 2 H+ + 2-Oxoglutarate + NADPH | cytosol | 1.2.1.3, 1.1.1.70 | EABAIN_11850 | -
Ethanol:NAD+ oxidoreductase | NAD + Ethanol ⇌ H+ + NADH + Acetaldehyde | cytosol | 1.1.1.1 | EABAIN_11850 | -
Acetaldehyde:NAD+ oxidoreductase | H2O + NAD + Acetaldehyde → 2 H+ + NADH + Acetate | cytosol | 1.2.1.3, 1.1.1.70 | EABAIN_11850 | -
aldehyde dehydrogenase, putative / antiquitin, putative | H2O + NADP + Acetaldehyde → 2 H+ + NADPH + Acetate | cytosol | 1.2.1.3, 1.1.1.70 | EABAIN_11850 | -
3-aminopropanal:NAD+ oxidoreductase | 2 H+ + NADH + beta-Alanine ⇌ H2O + NAD + 3-Aminopropanal | cytosol | 1.2.1.3, 1.1.1.70 | EABAIN_11850 | -
Glycerol:NAD+ oxidoreductase | NAD + Glycerol ⇌ H+ + NADH + D-Glyceraldehyde | cytosol | 1.1.1.1 | EABAIN_01540 or EABAIN_01890 or EABAIN_06590 or EABAIN_10490 or EABAIN_11850 | -
D-Glyceraldehyde:NAD+ oxidoreductase | H2O + NAD + D-Glyceraldehyde → 2 H+ + NADH + Glycerate | cytosol | 1.2.1.3, 1.1.1.70 | EABAIN_11850 | -
4-Aminobutyraldehyde:NAD+ oxidoreductase | H2O + NADP + 4-Aminobutanal → 2 H+ + NADPH + GABA | cytosol | 1.2.1.3, 1.1.1.70 | EABAIN_11850 | -
Retinol:NAD+ oxidoreductase | NAD + Retinol ⇌ H+ + NADH + Retinal | cytosol | 1.1.1.1 | EABAIN_11850 | -
Tryptamine:oxygen oxidoreductase(deaminating)(flavin-containing) | H2O + O2 + Tryptamine → NH3 + H2O2 + Indoleacetaldehyde | cytosol | 1.4.3.4, 1.4.3.9 | EABAIN_01290 | -
Indole-3-acetaldehyde:NAD+ oxidoreductase | H2O + NAD + Indoleacetaldehyde ⇌ 2 H+ + NADH + Indoleacetate | cytosol | 1.2.1.3, 1.1.1.70 | EABAIN_11850 | -
Propane-1,3-diol:NAD+ 1-oxidoreductase | H+ + NADH + Propanal ⇌ NAD + Optal | cytosol | 1.1.1.1 | EABAIN_11850 | -
Tyramine:oxygen oxidoreductase(deaminating)(flavin-containing) | H2O + O2 + Tyramine → NH3 + H2O2 + 4-Hydroxyphenylacetaldehyde | cytosol | 1.4.3.4, 1.4.3.9 | EABAIN_01290 | -
4-Hydroxyphenylethanol:NAD+ oxidoreductase | NAD + Tyrosol ⇌ H+ + NADH + 4-Hydroxyphenylacetaldehyde | cytosol | 1.1.1.1 | EABAIN_11850 | -
Aminoacetone:oxygen oxidoreductase(deaminating)(flavin-containing) | H2O + O2 + Aminoacetone → NH3 + H2O2 + 2-Oxopropanal | cytosol | 1.4.3.4, 1.4.3.9 | EABAIN_01290 | -
ALDEHYDE DEHYDROGENASE | H2O + NAD + 2-Oxopropanal → 2 H+ + Pyruvate + NADH | cytosol | 1.2.1.3, 1.1.1.70 | EABAIN_11850 | -
4-[(1R)-2-Amino-1-hydroxyethyl]-1,2-benzenediol:oxygen oxidoreductase(deaminating)(flavin-containing) | H2O + O2 + Arterenol → NH3 + H2O2 + 3,4-Dihydroxymandelaldehyde | cytosol | 1.4.3.4, 1.4.3.9 | EABAIN_01290 | -
3,4-Dihydroxyphenylethyleneglycol:NAD+ oxidoreductase | NAD + 3,4-Dihydroxyphenylethyleneglycol ⇌ H+ + NADH + 3,4-Dihydroxymandelaldehyde | cytosol | 1.1.1.1 | EABAIN_11850 | -
3,4-Dihydroxymandelaldehyde:NAD+ oxidoreductase | H2O + NAD + 3,4-Dihydroxymandelaldehyde ⇌ 2 H+ + NADH + Dihydroxymandelic acid | cytosol | 1.2.1.3, 1.1.1.70 | EABAIN_11850 | -
4-aminobutanal:NAD+ 1-oxidoreductase | H2O + NAD + 4-Aminobutanal → 2 H+ + NADH + GABA | cytosol | 1.2.1.3, 1.1.1.70 | EABAIN_11850 | -
Phenylethylalcohol:NAD+ oxidoreductase | NAD + 2-phenylethanol ⇌ H+ + NADH + alpha-Tolualdehyde | cytosol | 1.1.1.1 | EABAIN_11850 | -
Phenethylamine:oxygen oxidoreductase (deaminating) | H2O + O2 + Phenethylamine → NH3 + H2O2 + alpha-Tolualdehyde | cytosol | 1.4.3.4, 1.4.3.9 | EABAIN_01290 | -
5-Hydroxytryptamine:oxygen oxidoreductase(deaminating)(flavin-containing) | H2O + O2 + Serotonin → NH3 + H2O2 + 5-Hydroxyindoleacetaldehyde | cytosol | 1.4.3.4, 1.4.3.9 | EABAIN_01290 | -
5-Hydroxyindoleacetaldehyde:NAD+ oxidoreductase | H2O + NAD + 5-Hydroxyindoleacetaldehyde ⇌ 2 H+ + NADH + 5-Hydroxyindoleacetate | cytosol | 1.2.1.3, 1.1.1.70 | EABAIN_11850 | -
4-[(1R)-1-Hydroxy-2-(methylamino)ethyl]-1,2-benzenediol:oxygen oxidoreductase(deaminating)(flavin-containing) | H2O + O2 + L-Adrenaline → H2O2 + Methanamine + 3,4-Dihydroxymandelaldehyde | cytosol | 1.4.3.4, 1.4.3.9 | EABAIN_01290 | -
2-Propyn-1-al:NAD+ oxidoreductase | H2O + NAD + 2-Propyn-1-al ⇌ 2 H+ + NADH + Propynoate | cytosol | 1.2.1.3, 1.1.1.70 | EABAIN_11850 | -
D-Glucuronolactone:NAD+ oxidoreductase | 2 H2O + NAD + Glucurone → 3 H+ + NADH + D-Glucarate | cytosol | 1.2.1.3, 1.1.1.70 | EABAIN_11850 | -
4-Trimethylammoniobutanal:NAD+ 1-oxidoreductase | H2O + NAD + 4-Trimethylammoniobutanal ⇌ 2 H+ + NADH + gamma-butyrobetaine | cytosol | 1.2.1.3, 1.1.1.70 | EABAIN_11850 | -
(S)-Methylmalonate semialdehyde:NAD+ oxidoreductase | H2O + NAD + 3-Oxo-2-methylpropanoate ⇌ 2 H+ + NADH + Methylmalonate | cytosol | 1.2.1.3, 1.1.1.70 | EABAIN_11850 | -
N-Acetylputrescine:oxygen oxidoreductase(deaminating)(flavin-containing) | H2O + O2 + N-Acetylputrescine → NH3 + H2O2 + N4-Acetylaminobutanal | cytosol | 1.4.3.4, 1.4.3.9 | EABAIN_01290 | -
N4-Acetylaminobutanal:NAD+ oxidoreductase | H2O + NAD + N4-Acetylaminobutanal ⇌ 2 H+ + NADH + 4-Acetamidobutanoate | cytosol | 1.2.1.3, 1.1.1.70 | EABAIN_11850 | -
Imidazole acetaldehyde:NAD+ oxidoreductase | H2O + NAD + Imidazole acetaldehyde ⇌ 2 H+ + NADH + 4-Imidazoleacetate | cytosol | 1.2.1.3, 1.1.1.70 | EABAIN_11850 | -
4-(2-Aminoethyl)-1,2-benzenediol:oxygen oxidoreductase(deaminating)(flavin-containing) | H2O + O2 + Dopamine → NH3 + H2O2 + Protocatechuatealdehyde | cytosol | 1.4.3.4, 1.4.3.9 | EABAIN_01290 | -
3,4-Dihydroxyphenylacetaldehyde:NAD+ oxidoreductase | H2O + NAD + Protocatechuatealdehyde ⇌ 2 H+ + NADH + Homoprotocatechuate | cytosol | 1.2.1.3, 1.1.1.70 | EABAIN_11850 | -
N-Methylhistamine:oxygen oxidoreductase (deaminating) (copper-containing) | H2O + O2 + 3-Methylhistamine → NH3 + H2O2 + Methylimidazoleacetaldehyde | cytosol | 1.4.3.4, 1.4.3.9 | EABAIN_01290 | -
rxn03282 | NAD + 5beta-Cholestane-3alpha,7alpha,26-triol ⇌ H+ + NADH + 3alpha,7alpha-Dihydroxy-5beta-cholestan-26-al | cytosol | 1.1.1.1 | EABAIN_11850 | -
3alpha,7alpha-Dihydroxy-5beta-cholestan-26-al:NAD+ oxidoreductase | H2O + NAD + 3alpha,7alpha-Dihydroxy-5beta-cholestan-26-al ⇌ 2 H+ + NADH + 3alpha,7alpha-Dihydroxy-5beta-cholestanate | cytosol | 1.2.1.3, 1.1.1.70 | EABAIN_11850 | -
3-Methoxytyramine:oxygen oxidoreductase (deaminating) (copper-containing) | H2O + O2 + 3-Methoxytyramine → NH3 + H2O2 + 3-Methoxy-4-hydroxyphenylacetaldehyde | cytosol | 1.4.3.4, 1.4.3.9 | EABAIN_01290 | -
L-Normetanephrine:oxygen oxidoreductase (deaminating) (copper-containing) | H2O + O2 + L-Normetanephrine → NH3 + H2O2 + 3-Methoxy-4-hydroxyphenylglycolaldehyde | cytosol | 1.4.3.4, 1.4.3.9 | EABAIN_01290 | -
3-Methoxy-4-hydroxyphenylglycolaldehyde:NAD+ oxidoreductase | H2O + NAD + 3-Methoxy-4-hydroxyphenylglycolaldehyde ⇌ 2 H+ + NADH + Vanillylmandelic acid | cytosol | 1.2.1.3, 1.1.1.70 | EABAIN_11850 | -
L-Metanephrine:oxygen oxidoreductase (deaminating) (flavin-containing) | H2O + O2 + L-Metanephrine → H2O2 + Methanamine + 3-Methoxy-4-hydroxyphenylglycolaldehyde | cytosol | 1.4.3.4, 1.4.3.9 | EABAIN_01290 | -
3-Hydroxykynurenamine:oxygen oxidoreductase(deaminating)(flavin-containing) | O2 + 3-Hydroxykynurenamine → NH3 + H2O2 + Quinoline-4,8-diol | cytosol | 1.4.3.4, 1.4.3.9 | EABAIN_01290 | -
5-Hydroxykynurenamine:oxygen oxidoreductase(deaminating)(flavin-containing) | O2 + 5-Hydroxykynurenamine → NH3 + H2O2 + Quinoline-4,6-diol | cytosol | 1.4.3.4, 1.4.3.9 | EABAIN_01290 | -
Chloroacetaldehyde:NAD+ oxidoreductase | H2O + NAD + 2-Chloroethanal ⇌ 2 H+ + NADH + Chloroacetic acid | cytosol | 1.2.1.3, 1.1.1.70 | EABAIN_11850 | -
3-Methylbutanol:NAD(P) oxidoreductase | NAD + Isoamyl alcohol ⇌ H+ + NADH + 3-Methylbutanal | cytosol | 1.1.1.1 | EABAIN_11850 | -
Aldehyde:NAD+ oxidoreductase | H2O + NAD + Perillaldehyde ⇌ 2 H+ + NADH + Perillic acid | cytosol | 1.2.1.3, 1.1.1.70 | EABAIN_11850 | -
1-hydroxymethylnaphthalene:NAD+ oxidoreductase | NAD + 1-Naphthalenemethanol ⇌ H+ + NADH + 1-Naphthaldehyde | cytosol | 1.1.1.1 | EABAIN_11850 | -
(2-naphthyl)methanol:NAD+ oxidoreductase | NAD + (2-Naphthyl)methanol ⇌ H+ + NADH + 2-Naphthaldehyde | cytosol | 1.1.1.1 | EABAIN_11850 | -
Trichloroethanol:NAD+ oxidoreductase | H+ + NADH + Chloral hydrate → H2O + NAD + Trichloroethanol | cytosol | 1.1.1.1 | EABAIN_11850 | -
1-octanal dehydrogenase (NAD+) | H2O + NAD + octanal ⇌ 2 H+ + NADH + octanoate | cytosol | 1.2.1.3, 1.1.1.70 | EABAIN_11850 | -
alcophosphamide:NAD+ oxidoreductase | H+ + NADH + Aldophosphamide ⇌ NAD + Alcophosphamide | cytosol | 1.1.1.1 | EABAIN_11850 | -
2-phenyl-1,3-propanediol monocarbamate:NAD+ oxidoreductase | NAD + 2-Phenyl-1,3-propanediol monocarbamate ⇌ H+ + NADH + 3-Carbamoyl-2-phenylpropionaldehyde | cytosol | 1.1.1.1 | EABAIN_11850 | -
4-hydroxy-5-phenyltetrahydro-1,3-oxazin-2-one:NAD+ oxidoreductase | NAD + 4-Hydroxy-5-phenyltetrahydro-1,3-oxazin-2-one ⇌ H+ + NADH + 5-Phenyl-1,3-oxazinane-2,4-dione | cytosol | 1.1.1.1 | EABAIN_11850 | -
didemethylcitalopram:oxygen oxidoreductase(deaminating)(flavin-containing) | H2O + O2 + Didemethylcitalopram → NH3 + H2O2 + Citalopram aldehyde | cytosol | 1.4.3.4, 1.4.3.9 | EABAIN_01290 | -
Citalopram:oxygen oxidoreductase(deaminating)(flavin-containing) | H2O + O2 + Citalopram → H2O2 + Citalopram aldehyde + (CH3)2NH | cytosol | 1.4.3.4, 1.4.3.9 | EABAIN_01290 | -
Demethylcitalopram:oxygen oxidoreductase(deaminating)(flavin-containing) | H2O + O2 + Demethylcitalopram → H2O2 + Methanamine + Citalopram aldehyde | cytosol | 1.4.3.4, 1.4.3.9 | EABAIN_01290 | -
trans-3-Chloro-2-propene-1-ol:NAD+ oxidoreductase | NAD + trans-3-Chloro-2-propene-1-ol ⇌ H+ + NADH + 3-Chloroallyl aldehyde | cytosol | 1.1.1.1 | EABAIN_11850 | -
cis-3-Chloro-2-propene-1-ol:NAD+ oxidoreductase | NAD + cis-3-Chloro-2-propene-1-ol ⇌ H+ + NADH + cis-3-Chloroallyl aldehyde | cytosol | 1.1.1.1 | EABAIN_11850 | -
3-Butyn-1-al:NAD+ oxidoreductase | H2O + NAD + 3-Butyn-1-al ⇌ 2 H+ + NADH + 3-Butynoate | cytosol | 1.2.1.3, 1.1.1.70 | EABAIN_11850 | -

Genes: EABAIN_11850, EABAIN_01540, EABAIN_01890, EABAIN_06590, EABAIN_10490, EABAIN_01290